A KEGG organism pathway
Organism: Halostagnicola larsenii (Prokaryotes > Archaea > Methanobacteriota > Halostagnicola) (part 3 of 6)
The steps and any description are KEGG's general ones. This genome's genes are matched to them by orthology.

[Reaction sequence 40 (genes listed for only part of it)]
Step 3: L-Aspartate 4-semialdehyde <=> (2S,4S)-4-Hydroxy-2,3,4,5-tetrahydrodipicolinate. L-Aspartate 4-semialdehyde + Pyruvate <=> (2S,4S)-4-Hydroxy-2,3,4,5-tetrahydrodipicolinate + H2O (R10147, EC 4.3.3.7). Catalysed by 4-hydroxy-tetrahydrodipicolinate synthase: HALLA_00670, HALLA_02785, HALLA_04330, HALLA_04435, HALLA_08565, HALLA_15425.
Step 4: (2S,4S)-4-Hydroxy-2,3,4,5-tetrahydrodipicolinate <=> 2,3,4,5-Tetrahydrodipicolinate. 2,3,4,5-Tetrahydrodipicolinate + NAD+ + H2O <=> (2S,4S)-4-Hydroxy-2,3,4,5-tetrahydrodipicolinate + NADH + H+ (R04198, EC 1.17.1.8). Catalysed by 4-hydroxy-tetrahydrodipicolinate reductase: HALLA_08560. Alternatively: 2,3,4,5-Tetrahydrodipicolinate + NADP+ + H2O <=> (2S,4S)-4-Hydroxy-2,3,4,5-tetrahydrodipicolinate + NADPH + H+ (R04199, EC 1.17.1.8). Catalysed by 4-hydroxy-tetrahydrodipicolinate reductase: HALLA_08560.
Step 5: 2,3,4,5-Tetrahydrodipicolinate <=> N-Succinyl-2-L-amino-6-oxoheptanedioate. Succinyl-CoA + 2,3,4,5-Tetrahydrodipicolinate + H2O <=> CoA + N-Succinyl-2-L-amino-6-oxoheptanedioate (R04365, EC 2.3.1.117). Catalysed by 2,3,4,5-tetrahydropyridine-2,6-dicarboxylate N-succinyltransferase: HALLA_08555.
Step 6: N-Succinyl-2-L-amino-6-oxoheptanedioate <=> N-Succinyl-LL-2,6-diaminoheptanedioate. Reaction R04475. No gene is listed for this step.
Step 7: N-Succinyl-LL-2,6-diaminoheptanedioate <=> LL-2,6-Diaminoheptanedioate. N-Succinyl-LL-2,6-diaminoheptanedioate + H2O <=> Succinate + LL-2,6-Diaminoheptanedioate (R02734, EC 3.5.1.18). Catalysed by succinyl-diaminopimelate desuccinylase: HALLA_08535.
Step 8: LL-2,6-Diaminoheptanedioate <=> meso-2,6-Diaminoheptanedioate. Reaction R02735. No gene is listed for this step.
Step 9: meso-2,6-Diaminoheptanedioate <=> L-Lysine. meso-2,6-Diaminoheptanedioate <=> L-Lysine + CO2 (R00451, EC 4.1.1.20). Catalysed by diaminopimelate decarboxylase: HALLA_08540.

[Reaction sequence 41 (genes listed for only part of it)]
Step 1: L-Aspartate <=> 4-Phospho-L-aspartate. Reaction R00480 (HALLA_19280), as in step 1 of reaction sequence 10.
Step 2: 4-Phospho-L-aspartate <=> L-Aspartate 4-semialdehyde. Reaction R02291 (HALLA_12550), as in step 2 of reaction sequence 10.
Step 3: L-Aspartate 4-semialdehyde <=> L-Homoserine. Reaction R01773 (HALLA_17575), as in step 3 of reaction sequence 10. Alternatively: Reaction R01775 (HALLA_17575), as in step 3 of reaction sequence 10.
Step 4: L-Homoserine <=> O-Succinyl-L-homoserine. Succinyl-CoA + L-Homoserine <=> CoA + O-Succinyl-L-homoserine (R01777, EC 2.3.1.46). Catalysed by homoserine O-acetyltransferase/O-succinyltransferase: HALLA_18740.
Step 5: O-Succinyl-L-homoserine <=> L-Cystathionine. Reaction R03260. No gene is listed for this step.
Step 6: From the product of step 3: L-Homoserine <=> O-Phospho-L-homoserine. Reaction R01771 (HALLA_16910), as in step 4 of reaction sequence 10.
Step 7: O-Phospho-L-homoserine <=> L-Cystathionine. Reaction R13363. No gene is listed for this step.
Step 8: L-Cystathionine <=> L-Homocysteine. Reaction R01286. No gene is listed for this step.
Step 9: L-Homocysteine <=> L-Methionine. 5-Methyltetrahydropteroyltri-L-glutamate + L-Homocysteine <=> Tetrahydropteroyltri-L-glutamate + L-Methionine (R04405, EC 2.1.1.14). Catalysed by 5-methyltetrahydropteroyltriglutamate--homocysteine methyltransferase: HALLA_02170, HALLA_08965, HALLA_12820, HALLA_12825.

[Reaction sequence 42 (genes listed for only part of it)]
Step 1: D-Gluconic acid <=> 2-Dehydro-3-deoxy-D-gluconate. Reaction R01538 (HALLA_00750, HALLA_06625), as in step 1 of reaction sequence 12.
Step 2: 2-Dehydro-3-deoxy-D-gluconate <=> 2-Dehydro-3-deoxy-6-phospho-D-gluconate. Reaction R01541 (HALLA_16610), as in step 2 of reaction sequence 12.
Step 3: 2-Dehydro-3-deoxy-6-phospho-D-gluconate <=> D-Glyceraldehyde 3-phosphate + Pyruvate. Reaction R05605 (HALLA_04210), as in step 3 of reaction sequence 12.
Step 4: New starting compound: D-Galactonate <=> 2-Dehydro-3-deoxy-D-galactonate. Reaction R03033 (HALLA_03000, HALLA_04335, HALLA_20095, HALLA_00750, HALLA_06625), as in step 1 of reaction sequence 17.
Step 5: 2-Dehydro-3-deoxy-D-galactonate <=> 2-Dehydro-3-deoxy-6-phospho-D-galactonate. Reaction R03387. No gene is listed for this step.
Step 6: 2-Dehydro-3-deoxy-6-phospho-D-galactonate <=> D-Glyceraldehyde 3-phosphate. Reaction R01064 (HALLA_04210), as in step 3 of reaction sequence 17.
Step 7: D-Glyceraldehyde 3-phosphate <=> 3-Phospho-D-glycerate. D-Glyceraldehyde 3-phosphate + NADP+ + H2O <=> 3-Phospho-D-glycerate + NADPH + H+ (R01058, EC 1.2.1.90). Catalysed by glyceraldehyde-3-phosphate dehydrogenase [NAD(P)+]: HALLA_11300. Alternatively: D-Glyceraldehyde 3-phosphate + NAD+ + H2O <=> 3-Phospho-D-glycerate + NADH + H+ (R10860, EC 1.2.1.90). Catalysed by glyceraldehyde-3-phosphate dehydrogenase [NAD(P)+]: HALLA_11300.

[Reaction sequence 43 (genes listed for only part of it)]
Step 1: L-Glutamyl-tRNA(Glu) <=> (S)-4-Amino-5-oxopentanoate. L-Glutamyl-tRNA(Glu) + NADPH + H+ <=> (S)-4-Amino-5-oxopentanoate + tRNA(Glu) + NADP+ (R04109, EC 1.2.1.70). Catalysed by glutamyl-tRNA reductase: HALLA_17050.
Step 2: (S)-4-Amino-5-oxopentanoate <=> 5-Aminolevulinate. 5-Aminolevulinate <=> (S)-4-Amino-5-oxopentanoate (R02272, EC 5.4.3.8). Catalysed by glutamate-1-semialdehyde 2,1-aminomutase: HALLA_01125, HALLA_04980.
Step 3: 5-Aminolevulinate <=> Porphobilinogen. 2 5-Aminolevulinate <=> Porphobilinogen + 2 H2O (R00036, EC 4.2.1.24). Catalysed by porphobilinogen synthase: HALLA_04990.
Step 4: Porphobilinogen <=> Hydroxymethylbilane. 4 Porphobilinogen + H2O <=> Hydroxymethylbilane + 4 Ammonia (R00084, EC 2.5.1.61). Catalysed by hydroxymethylbilane synthase: HALLA_04970.
Step 5: Hydroxymethylbilane <=> Uroporphyrinogen III. Hydroxymethylbilane <=> Uroporphyrinogen III + H2O (R03165, EC 4.2.1.75). Catalysed by uroporphyrinogen-III synthase: HALLA_04960.
Step 6: Uroporphyrinogen III <=> Precorrin 2. Reaction R03194 (HALLA_04965), as in step 1 of reaction sequence 38.
Step 7: Precorrin 2 <=> Sirohydrochlorin. Reaction R03947 (HALLA_17045), as in step 2 of reaction sequence 38.
Step 8: Sirohydrochlorin <=> Siroheme. Reaction R02864. No gene is listed for this step.

[Reaction sequence 44 (genes listed for only part of it)]
Step 1: Uroporphyrinogen III <=> Precorrin 2. Reaction R03194 (HALLA_04965), as in step 1 of reaction sequence 38.
Step 2: Precorrin 2 <=> Precorrin 3A. S-Adenosyl-L-methionine + Precorrin 2 <=> S-Adenosyl-L-homocysteine + Precorrin 3A + H+ (R03948, EC 2.1.1.130). Catalysed by precorrin-2/cobalt-factor-2 C20-methyltransferase: HALLA_10100.
Step 3: Precorrin 3A <=> Precorrin 3B. Reaction R05217. No gene is listed for this step.
Step 4: Precorrin 3B <=> Precorrin 4. S-Adenosyl-L-methionine + Precorrin 3B <=> S-Adenosyl-L-homocysteine + Precorrin 4 (R05180, EC 2.1.1.131). Catalysed by precorrin-3B C17-methyltransferase / cobalt-factor III methyltransferase: HALLA_10080, HALLA_10085.
Step 5: Precorrin 4 <=> Precorrin 5. S-Adenosyl-L-methionine + Precorrin 4 <=> S-Adenosyl-L-homocysteine + Precorrin 5 (R05181, EC 2.1.1.133). Catalysed by precorrin-4/cobalt-precorrin-4 C11-methyltransferase: HALLA_10095.
Step 6: Precorrin 5 <=> Precorrin 6X. Reaction R05219. No gene is listed for this step.
Step 7: Precorrin 6X <=> Precorrin 6Y. Reaction R05150. No gene is listed for this step.
Step 8: Precorrin 6Y <=> Precorrin 8X. Reaction R05149. No gene is listed for this step.
Step 9: Precorrin 8X <=> Hydrogenobyrinate (R05177, EC 5.4.99.61). Catalysed by precorrin-8X/cobalt-precorrin-8 methylmutase: HALLA_10130.
Step 10: Hydrogenobyrinate <=> Hydrogenobyrinate a,c diamide. Hydrogenobyrinate + 2 L-Glutamine + 2 ATP + 2 H2O <=> Hydrogenobyrinate a,c diamide + 2 Orthophosphate + 2 L-Glutamate + 2 ADP (R05224, EC 6.3.5.9). Catalysed by cobyrinic acid a,c-diamide synthase: HALLA_10110.
Step 11: Hydrogenobyrinate a,c diamide <=> Cob(II)yrinate a,c diamide. Hydrogenobyrinate a,c diamide + Cobalt ion + ATP + H2O <=> Cob(II)yrinate a,c diamide + Orthophosphate + ADP + H+ (R05227, EC 6.6.1.2). Catalysed by cobaltochelatase CobN: HALLA_10135.

[Reaction sequence 45 (genes listed for only part of it)]
Step 1: Glycine <=> L-Serine. 5,10-Methylenetetrahydrofolate + Glycine + H2O <=> Tetrahydrofolate + L-Serine (R00945, EC 2.1.2.1). Catalysed by glycine hydroxymethyltransferase: glyA (HALLA_10975).
Step 2: L-Serine <=> Hydroxypyruvate. L-Serine + Glyoxylate <=> Hydroxypyruvate + Glycine (R00588, EC 2.6.1.45). Catalysed by alanine-glyoxylate transaminase / serine-glyoxylate transaminase / serine-pyruvate transaminase: HALLA_12485.
Step 3: Hydroxypyruvate <=> D-Glycerate. Reaction R01388. No gene is listed for this step.
Step 4: D-Glycerate <=> 2-Phospho-D-glycerate. D-Glycerate + ATP <=> 2-Phospho-D-glycerate + ADP (R08572, EC 2.7.1.165). Catalysed by glycerate 2-kinase: HALLA_04655.
Step 5: 2-Phospho-D-glycerate <=> Phosphoenolpyruvate. Reaction R00658 (HALLA_13900), as in step 2 of reaction sequence 5.
Step 6: Phosphoenolpyruvate <=> Oxaloacetate. Reaction R00345 (HALLA_14155), as in step 3 of reaction sequence 37.
Step 7: Oxaloacetate <=> (S)-Malate. Reaction R00342 (HALLA_01995, HALLA_19555, HALLA_19880), as in step 10 of reaction sequence 1.
Step 8: (S)-Malate <=> L-Malyl-CoA. Reaction R01256. No gene is listed for this step.
Step 9: L-Malyl-CoA <=> Glyoxylate. Reaction R00473. No gene is listed for this step.
Step 10: Glyoxylate <=> Glycine. Reaction R00588 (HALLA_12485), as in step 2 of reaction sequence 45.

[Reaction sequence 46 (genes listed for only part of it)]
Step 1: Chorismate <=> Isochorismate (R01717, EC 5.4.4.2). Catalysed by menaquinone-specific isochorismate synthase: HALLA_11545.
Step 2: Isochorismate <=> 2-Succinyl-5-enolpyruvyl-6-hydroxy-3-cyclohexene-1-carboxylate. Isochorismate + 2-Oxoglutarate <=> 2-Succinyl-5-enolpyruvyl-6-hydroxy-3-cyclohexene-1-carboxylate + CO2 (R08165, EC 2.2.1.9). Catalysed by 2-succinyl-5-enolpyruvyl-6-hydroxy-3-cyclohexene-1-carboxylate synthase: HALLA_11540.
Step 3: 2-Succinyl-5-enolpyruvyl-6-hydroxy-3-cyclohexene-1-carboxylate <=> (1R,6R)-6-Hydroxy-2-succinylcyclohexa-2,4-diene-1-carboxylate. Reaction R08166. No gene is listed for this step.
Step 4: (1R,6R)-6-Hydroxy-2-succinylcyclohexa-2,4-diene-1-carboxylate <=> 2-Succinylbenzoate. 2-Succinylbenzoate + H2O <=> (1R,6R)-6-Hydroxy-2-succinylcyclohexa-2,4-diene-1-carboxylate (R04031, EC 4.2.1.113). Catalysed by o-succinylbenzoate synthase: HALLA_11520.
Step 5: 2-Succinylbenzoate <=> 2-Succinylbenzoyl-CoA. ATP + 2-Succinylbenzoate + CoA <=> AMP + Diphosphate + 2-Succinylbenzoyl-CoA (R04030, EC 6.2.1.26). Catalysed by o-succinylbenzoate---CoA ligase: HALLA_11515.
Step 6: 2-Succinylbenzoyl-CoA <=> 1,4-Dihydroxy-2-naphthoyl-CoA. 2-Succinylbenzoyl-CoA <=> 1,4-Dihydroxy-2-naphthoyl-CoA + H2O (R07263, EC 4.1.3.36). Catalysed by naphthoate synthase: HALLA_11530.
Step 7: 1,4-Dihydroxy-2-naphthoyl-CoA <=> 1,4-Dihydroxy-2-naphthoate. Reaction R07262. No gene is listed for this step.
Step 8: 1,4-Dihydroxy-2-naphthoate + all-trans-Polyprenyl diphosphate <=> Demethylmenaquinol. all-trans-Polyprenyl diphosphate + 1,4-Dihydroxy-2-naphthoate <=> Demethylmenaquinol + Diphosphate + CO2 (R10757, EC 2.5.1.74). Catalysed by 1,4-dihydroxy-2-naphthoate polyprenyltransferase: HALLA_11525.
Step 9: Demethylmenaquinol <=> Menaquinol. Reaction R09736. No gene is listed for this step.

[Reaction sequence 47 (genes listed for only part of it)]
Step 1: Cob(II)yrinate a,c diamide <=> Adenosyl cobyrinate a,c diamide. 2 ATP + 2 Cob(II)yrinate a,c diamide + [Reduced NADPH---hemoprotein reductase] <=> 2 Triphosphate + 2 Adenosyl cobyrinate a,c diamide + [Oxidized NADPH---hemoprotein reductase] (R12184, EC 2.5.1.17). Catalysed by cob(I)alamin adenosyltransferase: HALLA_11475; cob(I)alamin adenosyltransferase: HALLA_19800.
Step 2: Adenosyl cobyrinate a,c diamide <=> Adenosyl cobyrinate hexaamide. Adenosyl cobyrinate a,c diamide + 4 L-Glutamine + 4 ATP + 4 H2O <=> Adenosyl cobyrinate hexaamide + 4 L-Glutamate + 4 Orthophosphate + 4 ADP (R05225, EC 6.3.5.10). Catalysed by adenosylcobyric acid synthase: HALLA_19795.
Step 3: Adenosyl cobyrinate hexaamide <=> Adenosyl cobinamide. ATP + Adenosyl cobyrinate hexaamide + (R)-1-Aminopropan-2-ol <=> ADP + Orthophosphate + Adenosyl cobinamide (R07302, EC 6.3.1.10). Catalysed by adenosylcobinamide-phosphate synthase: HALLA_15885.
Step 4: Adenosyl cobinamide <=> Adenosyl cobinamide phosphate. Reaction R05221 or R06558. No gene is listed for this step.
* Alternative to steps 3-4: Adenosyl cobyrinate hexaamide <=> Adenosyl cobinamide phosphate. Adenosyl cobyrinate hexaamide + D-1-Aminopropan-2-ol O-phosphate + ATP <=> Adenosyl cobinamide phosphate + ADP + Orthophosphate (R06529, EC 6.3.1.10). Catalysed by adenosylcobinamide-phosphate synthase: HALLA_15885.
Step 5: Adenosyl cobinamide phosphate <=> Adenosine-GDP-cobinamide. Adenosyl cobinamide phosphate + GTP <=> Adenosine-GDP-cobinamide + Diphosphate (R05222, EC 2.7.7.62). Catalysed by adenosylcobinamide-phosphate guanylyltransferase: HALLA_15875.
Step 6: New starting compound: Dimethylbenzimidazole <=> N1-(5-Phospho-alpha-D-ribosyl)-5,6-dimethylbenzimidazole. Reaction R04148. No gene is listed for this step.
Step 7: N1-(5-Phospho-alpha-D-ribosyl)-5,6-dimethylbenzimidazole <=> alpha-Ribazole. Reaction R04594. No gene is listed for this step.
Step 8: Adenosine-GDP-cobinamide + alpha-Ribazole <=> Cobamide coenzyme. Cobamide coenzyme + GMP <=> Adenosine-GDP-cobinamide + alpha-Ribazole (R05223, EC 2.7.8.26). Catalysed by adenosylcobinamide-GDP ribazoletransferase: HALLA_15880.

[Reaction sequence 48 (genes listed for only part of it)]
Step 1: GTP <=> 2,5-Diamino-6-(5-phospho-D-ribosylamino)pyrimidin-4(3H)-one. Reaction R00425. No gene is listed for this step.
Step 2: 2,5-Diamino-6-(5-phospho-D-ribosylamino)pyrimidin-4(3H)-one => 2,5-Diamino-6-(5-phospho-D-ribitylamino)pyrimidin-4(3H)-one. 2,5-Diamino-6-(5-phospho-D-ribosylamino)pyrimidin-4(3H)-one + NADH + H+ <=> 2,5-Diamino-6-(5-phospho-D-ribitylamino)pyrimidin-4(3H)-one + NAD+ (R09375, EC 1.1.1.302). Catalysed by 2,5-diamino-6-(ribosylamino)-4(3H)-pyrimidinone 5'-phosphate reductase: HALLA_19995. Alternatively: 2,5-Diamino-6-(5-phospho-D-ribosylamino)pyrimidin-4(3H)-one + NADPH + H+ <=> 2,5-Diamino-6-(5-phospho-D-ribitylamino)pyrimidin-4(3H)-one + NADP+ (R09376, EC 1.1.1.302). Catalysed by 2,5-diamino-6-(ribosylamino)-4(3H)-pyrimidinone 5'-phosphate reductase: HALLA_19995.
Step 3: 2,5-Diamino-6-(5-phospho-D-ribitylamino)pyrimidin-4(3H)-one <=> 5-Amino-6-(5'-phospho-D-ribitylamino)uracil. Reaction R09377. No gene is listed for this step.
Step 4: 5-Amino-6-(5'-phospho-D-ribitylamino)uracil <=> 5-Amino-6-(1-D-ribitylamino)uracil. 5-Amino-6-(5'-phospho-D-ribitylamino)uracil + H2O <=> 5-Amino-6-(1-D-ribitylamino)uracil + Orthophosphate (R07280, EC 3.1.3.104). Catalysed by FMN hydrolase / 5-amino-6-(5-phospho-D-ribitylamino)uracil phosphatase: HALLA_14465.
Step 5: New starting compound: D-Ribulose 5-phosphate <=> L-3,4-Dihydroxybutan-2-one 4-phosphate. D-Ribulose 5-phosphate <=> L-3,4-Dihydroxybutan-2-one 4-phosphate + Formate (R07281, EC 4.1.99.12). Catalysed by 3,4-dihydroxy 2-butanone 4-phosphate synthase: HALLA_07325.
Step 6: 5-Amino-6-(1-D-ribitylamino)uracil + L-3,4-Dihydroxybutan-2-one 4-phosphate <=> 6,7-Dimethyl-8-(D-ribityl)lumazine. 5-Amino-6-(1-D-ribitylamino)uracil + L-3,4-Dihydroxybutan-2-one 4-phosphate <=> 6,7-Dimethyl-8-(D-ribityl)lumazine + 2 H2O + Orthophosphate (R04457, EC 2.5.1.78). Catalysed by 6,7-dimethyl-8-ribityllumazine synthase: HALLA_09065.
Step 7: 6,7-Dimethyl-8-(D-ribityl)lumazine <=> Riboflavin. 2 6,7-Dimethyl-8-(D-ribityl)lumazine <=> Riboflavin + 5-Amino-6-(1-D-ribitylamino)uracil (R00066, EC 2.5.1.9). Catalysed by riboflavin synthase: HALLA_16380.
Step 8: Riboflavin <=> FMN. Reaction R00549. No gene is listed for this step.
Step 9: FMN <=> FAD. ATP + FMN <=> Diphosphate + FAD (R00161, EC 2.7.7.2). Catalysed by FAD synthetase: HALLA_13780.

[Reaction sequence 49 (genes listed for only part of it)]
Step 1: Phosphoenolpyruvate + D-Erythrose 4-phosphate <=> 2-Dehydro-3-deoxy-D-arabino-heptonate 7-phosphate. Reaction R01826. No gene is listed for this step.
Step 2: 2-Dehydro-3-deoxy-D-arabino-heptonate 7-phosphate <=> 3-Dehydroquinate. Reaction R03083. No gene is listed for this step.
Step 3: 3-Dehydroquinate <=> 3-Dehydroshikimate. 3-Dehydroquinate <=> 3-Dehydroshikimate + H2O (R03084, EC 4.2.1.10). Catalysed by 3-dehydroquinate dehydratase I: HALLA_04695.
Step 4: 3-Dehydroshikimate <=> Shikimate. Shikimate + NADP+ <=> 3-Dehydroshikimate + NADPH + H+ (R02413, EC 1.1.1.25). Catalysed by shikimate dehydrogenase: HALLA_07420.
Step 5: Shikimate <=> Shikimate 3-phosphate. ATP + Shikimate <=> ADP + Shikimate 3-phosphate (R02412, EC 2.7.1.71). Catalysed by shikimate kinase: HALLA_20365.
Step 6: Shikimate 3-phosphate <=> 5-O-(1-Carboxyvinyl)-3-phosphoshikimate. Phosphoenolpyruvate + Shikimate 3-phosphate <=> Orthophosphate + 5-O-(1-Carboxyvinyl)-3-phosphoshikimate (R03460, EC 2.5.1.19). Catalysed by 3-phosphoshikimate 1-carboxyvinyltransferase: HALLA_10440.
Step 7: 5-O-(1-Carboxyvinyl)-3-phosphoshikimate <=> Chorismate. 5-O-(1-Carboxyvinyl)-3-phosphoshikimate <=> Chorismate + Orthophosphate (R01714, EC 4.2.3.5). Catalysed by chorismate synthase: HALLA_10425.

[Reaction sequence 50 (genes listed for only part of it)]
Step 1: L-Glutamine <=> Carbamoyl phosphate. 2 ATP + L-Glutamine + HCO3- + H2O <=> 2 ADP + Orthophosphate + L-Glutamate + Carbamoyl phosphate (R00575, EC 6.3.5.5). Catalysed by carbamoyl-phosphate synthase large subunit: HALLA_16280; carbamoyl-phosphate synthase small subunit: HALLA_08485.
Step 2: Carbamoyl phosphate <=> N-Carbamoyl-L-aspartate. Carbamoyl phosphate + L-Aspartate <=> Orthophosphate + N-Carbamoyl-L-aspartate (R01397, EC 2.1.3.2). Catalysed by aspartate carbamoyltransferase catalytic subunit: HALLA_11120; aspartate carbamoyltransferase regulatory subunit: HALLA_11115.
Step 3: N-Carbamoyl-L-aspartate <=> (S)-Dihydroorotate. Reaction R01993. No gene is listed for this step.
Step 4: (S)-Dihydroorotate <=> Orotate. (S)-Dihydroorotate + Quinone <=> Orotate + Hydroquinone (R01868, EC 1.3.5.2). Catalysed by dihydroorotate dehydrogenase: HALLA_20035.
Step 5: Orotate + 5-Phospho-alpha-D-ribose 1-diphosphate <=> Orotidine 5'-phosphate. Orotidine 5'-phosphate + Diphosphate <=> Orotate + 5-Phospho-alpha-D-ribose 1-diphosphate (R01870, EC 2.4.2.10). Catalysed by orotate phosphoribosyltransferase: HALLA_07365.
Step 6: Orotidine 5'-phosphate <=> UMP. Orotidine 5'-phosphate <=> UMP + CO2 (R00965, EC 4.1.1.23). Catalysed by orotidine-5'-phosphate decarboxylase: HALLA_14485.

[Reaction sequence 51]
Step 1: L-Aspartate <=> Iminoaspartate. L-Aspartate + Oxygen <=> Iminoaspartate + Hydrogen peroxide (R00481, EC 1.4.3.16). Catalysed by L-aspartate oxidase: HALLA_06490.
Step 2: Iminoaspartate <=> Quinolinate. Quinolinate + 2 H2O + Orthophosphate <=> Iminoaspartate + Glycerone phosphate (R04292, EC 2.5.1.72). Catalysed by quinolinate synthase: HALLA_06495.
Step 3: Quinolinate <=> Nicotinate D-ribonucleotide. Nicotinate D-ribonucleotide + Diphosphate + CO2 <=> Quinolinate + 5-Phospho-alpha-D-ribose 1-diphosphate (R03348, EC 2.4.2.19). Catalysed by nicotinate-nucleotide pyrophosphorylase (carboxylating): HALLA_06485.
Step 4: Nicotinate D-ribonucleotide <=> Deamino-NAD+. ATP + Nicotinate D-ribonucleotide <=> Diphosphate + Deamino-NAD+ (R03005, EC 2.7.7.1). Catalysed by nicotinamide-nucleotide adenylyltransferase: HALLA_07760.
Step 5: Deamino-NAD+ <=> NAD+. ATP + Deamino-NAD+ + Ammonia <=> AMP + Diphosphate + NAD+ (R00189, EC 6.3.1.5). Catalysed by NAD+ synthase: HALLA_06245, HALLA_18250, HALLA_20910.

[Reaction sequence 52 (genes listed for only part of it)]
Step 1: Oxaloacetate + Propanoyl-CoA <=> 2-Methylcitrate. 2-Methylcitrate + CoA <=> Propanoyl-CoA + Oxaloacetate + H2O (R00931, EC 2.3.3.5). Catalysed by 2-methylcitrate synthase: HALLA_16680.
Step 2: 2-Methylcitrate <=> 2-Methyl-trans-aconitate. Reaction R11263. No gene is listed for this step.
Step 3: 2-Methyl-trans-aconitate <=> (Z)-But-2-ene-1,2,3-tricarboxylate. Reaction R11264. No gene is listed for this step.
Step 4: (Z)-But-2-ene-1,2,3-tricarboxylate <=> (2S,3R)-3-Hydroxybutane-1,2,3-tricarboxylate. (2S,3R)-3-Hydroxybutane-1,2,3-tricarboxylate <=> (Z)-But-2-ene-1,2,3-tricarboxylate + H2O (R04425, EC 4.2.1.99). Catalysed by aconitate hydratase A / 2-methylisocitrate dehydratase: HALLA_16395.
Step 5: (2S,3R)-3-Hydroxybutane-1,2,3-tricarboxylate <=> Succinate. Reaction R00409. No gene is listed for this step.
Step 6: Succinate <=> Fumarate. Reaction R02164 (HALLA_09180, HALLA_09175, HALLA_09165, HALLA_09170), as in step 8 of reaction sequence 1.
Step 7: Fumarate <=> (S)-Malate. Reaction R01082 (HALLA_12300), as in step 9 of reaction sequence 1.
Step 8: (S)-Malate <=> Oxaloacetate. Reaction R00342 (HALLA_01995, HALLA_19555, HALLA_19880), as in step 10 of reaction sequence 1.

[Reaction sequence 53 (genes listed for only part of it)]
Step 1: L-2-Aminoadipate <=> LysW-gamma-L-alpha-aminoadipate. Reaction R09775. No gene is listed for this step.
Step 2: LysW-gamma-L-alpha-aminoadipate <=> LysW-gamma-L-alpha-aminoadipyl 6-phosphate. LysW-gamma-L-alpha-aminoadipate + ATP <=> LysW-gamma-L-alpha-aminoadipyl 6-phosphate + ADP (R09776, EC 2.7.2.17). Catalysed by [amino group carrier protein]-L-2-aminoadipate/L-glutamate 6-kinase: HALLA_05500.
Step 3: LysW-gamma-L-alpha-aminoadipyl 6-phosphate <=> LysW-gamma-L-alpha-aminoadipate 6-semialdehyde. LysW-gamma-L-alpha-aminoadipyl 6-phosphate + NADPH + H+ <=> LysW-gamma-L-alpha-aminoadipate 6-semialdehyde + NADP+ + Orthophosphate (R09777, EC 1.2.1.103). Catalysed by [amino group carrier protein]-6-phospho-L-2-aminoadipate/5-phospho-L-glutamate reductase: HALLA_05495.
Step 4: LysW-gamma-L-alpha-aminoadipate 6-semialdehyde <=> LysW-gamma-L-lysine. LysW-gamma-L-alpha-aminoadipate 6-semialdehyde + L-Glutamate <=> LysW-gamma-L-lysine + 2-Oxoglutarate (R09778, EC 2.6.1.118). Catalysed by [amino-group carrier protein]-gamma-(L-lysyl/L-ornithyl)-L-glutamate aminotransferase: HALLA_05505.
Step 5: LysW-gamma-L-lysine <=> L-Lysine. LysW-gamma-L-lysine + H2O <=> L-Lysine + alpha-Aminoadipate carrier protein LysW (R09779, EC 3.5.1.130). Catalysed by [amino group carrier protein]-lysine/ornithine hydrolase: HALLA_05510.

[Reaction sequence 54 (genes listed for only part of it)]
Step 1: Uracil <=> 5,6-Dihydrouracil. Reaction R00978 or R00977. No gene is listed for this step.
Step 2: 5,6-Dihydrouracil <=> 3-Ureidopropionate. 5,6-Dihydrouracil + H2O <=> 3-Ureidopropionate (R02269, EC 3.5.2.2). Catalysed by dihydropyrimidinase: HALLA_02285, HALLA_02380.
Step 3: 3-Ureidopropionate <=> beta-Alanine. 3-Ureidopropionate + H2O <=> beta-Alanine + CO2 + Ammonia (R00905, EC 3.5.1.6). Catalysed by beta-ureidopropionase / N-carbamoyl-L-amino-acid hydrolase: HALLA_02290.
Step 4: New starting compound: Thymine <=> (R)-5,6-Dihydrothymine. Reaction R01415 or R11026. No gene is listed for this step.
Step 5: (R)-5,6-Dihydrothymine <=> (R)-3-Ureidoisobutyrate. (R)-5,6-Dihydrothymine + H2O <=> (R)-3-Ureidoisobutyrate (R03055, EC 3.5.2.2). Catalysed by dihydropyrimidinase: HALLA_02285, HALLA_02380.
Step 6: (R)-3-Ureidoisobutyrate <=> (R)-3-Amino-2-methylpropanoate. (R)-3-Ureidoisobutyrate + H2O <=> (R)-3-Amino-2-methylpropanoate + CO2 + Ammonia (R04666, EC 3.5.1.6). Catalysed by beta-ureidopropionase / N-carbamoyl-L-amino-acid hydrolase: HALLA_02290.

[Reaction sequence 55 (genes listed for only part of it)]
Step 1: IMP <=> Xanthosine 5'-phosphate. IMP + NAD+ + H2O <=> Xanthosine 5'-phosphate + NADH + H+ (R01130, EC 1.1.1.205). Catalysed by IMP dehydrogenase: HALLA_14390.
Step 2: Xanthosine 5'-phosphate <=> GMP. ATP + Xanthosine 5'-phosphate + Ammonia <=> AMP + Diphosphate + GMP (R01230, EC 6.3.5.2). Catalysed by GMP synthase (glutamine-hydrolysing): HALLA_08755, HALLA_10455, HALLA_19630. Alternatively: ATP + Xanthosine 5'-phosphate + L-Glutamine + H2O <=> AMP + Diphosphate + GMP + L-Glutamate (R01231, EC 6.3.5.2). Catalysed by GMP synthase (glutamine-hydrolysing): HALLA_08755, HALLA_10455, HALLA_19630.
Step 3: GMP <=> GDP. Reaction R00332. No gene is listed for this step.
Step 4: GDP <=> GTP. ATP + GDP <=> ADP + GTP (R00330, EC 2.7.4.6). Catalysed by nucleoside-diphosphate kinase: HALLA_13975.

[Reaction sequence 56]
Step 1: Chorismate <=> Prephenate (R01715, EC 5.4.99.5). Catalysed by chorismate mutase: HALLA_20360.
Step 2: Prephenate <=> Phenylpyruvate. Prephenate <=> Phenylpyruvate + H2O + CO2 (R01373, EC 4.2.1.51). Catalysed by prephenate dehydratase: HALLA_19075.
Step 3: Phenylpyruvate <=> L-Phenylalanine. L-Phenylalanine + 2-Oxoglutarate <=> Phenylpyruvate + L-Glutamate (R00694, EC 2.6.1.1, 2.6.1.9). Catalysed by aspartate aminotransferase: HALLA_09070, HALLA_12690, HALLA_14305; histidinol-phosphate aminotransferase: HALLA_12610.

[Reaction sequence 57]
Step 1: Chorismate <=> Prephenate. Reaction R01715 (HALLA_20360), as in step 1 of reaction sequence 56.
Step 2: Prephenate <=> 3-(4-Hydroxyphenyl)pyruvate. Prephenate + NAD+ <=> 3-(4-Hydroxyphenyl)pyruvate + CO2 + NADH + H+ (R01728, EC 1.3.1.12). Catalysed by prephenate dehydrogenase: HALLA_09245.
Step 3: 3-(4-Hydroxyphenyl)pyruvate <=> L-Tyrosine. L-Tyrosine + 2-Oxoglutarate <=> 3-(4-Hydroxyphenyl)pyruvate + L-Glutamate (R00734, EC 2.6.1.1, 2.6.1.9). Catalysed by aspartate aminotransferase: HALLA_09070, HALLA_12690, HALLA_14305; histidinol-phosphate aminotransferase: HALLA_12610.

[Reaction sequence 58 (genes listed for only part of it)]
Step 1: L-Glutamate <=> 4-Aminobutanoate. Reaction R00261. No gene is listed for this step.
Step 2: 4-Aminobutanoate <=> Succinate semialdehyde. 4-Aminobutanoate + 2-Oxoglutarate <=> Succinate semialdehyde + L-Glutamate (R01648, EC 2.6.1.19). Catalysed by 4-aminobutyrate aminotransferase: HALLA_02225; 4-aminobutyrate aminotransferase / (S)-3-amino-2-methylpropionate transaminase / 5-aminovalerate transaminase: HALLA_20700.
Step 3: Succinate semialdehyde <=> Succinate. Succinate semialdehyde + NAD+ + H2O <=> Succinate + NADH + H+ (R00713, EC 1.2.1.16). Catalysed by succinate-semialdehyde dehydrogenase / glutarate-semialdehyde dehydrogenase: HALLA_10285. Alternatively: Succinate semialdehyde + NADP+ + H2O <=> Succinate + NADPH + H+ (R00714, EC 1.2.1.16, 1.2.1.79). Catalysed by succinate-semialdehyde dehydrogenase / glutarate-semialdehyde dehydrogenase: HALLA_10285.

[Reaction sequence 59 (genes listed for only part of it)]
Step 1: Tetrahydrofolate <=> 5,10-Methylenetetrahydrofolate. Reaction R00945 (glyA), as in step 1 of reaction sequence 45.
Step 2: 5,10-Methylenetetrahydrofolate <=> 5,10-Methenyltetrahydrofolate. 5,10-Methylenetetrahydrofolate + NADP+ <=> 5,10-Methenyltetrahydrofolate + NADPH (R01220, EC 1.5.1.5). Catalysed by methylenetetrahydrofolate dehydrogenase (NADP+) / methenyltetrahydrofolate cyclohydrolase: HALLA_02070, HALLA_10985.
Step 3: 5,10-Methenyltetrahydrofolate <=> 10-Formyltetrahydrofolate. 5,10-Methenyltetrahydrofolate + H2O <=> 10-Formyltetrahydrofolate + H+ (R01655, EC 3.5.4.9). Catalysed by methylenetetrahydrofolate dehydrogenase (NADP+) / methenyltetrahydrofolate cyclohydrolase: HALLA_02070, HALLA_10985.
Step 4: 10-Formyltetrahydrofolate <=> Tetrahydrofolate. Reaction R00943. No gene is listed for this step.

[Reaction sequence 60 (genes listed for only part of it)]
Step 1: beta-D-Glucose 6-phosphate <=> D-Glucono-1,5-lactone 6-phosphate. beta-D-Glucose 6-phosphate + NAD+ <=> D-Glucono-1,5-lactone 6-phosphate + NADH + H+ (R10907, EC 1.1.1.388). Catalysed by NAD+ dependent glucose-6-phosphate dehydrogenase: HALLA_02775, HALLA_04445, HALLA_04630, HALLA_06030.
Step 2: D-Glucono-1,5-lactone 6-phosphate <=> 6-Phospho-D-gluconate. Reaction R02035. No gene is listed for this step.
Step 3: 6-Phospho-D-gluconate <=> D-Ribulose 5-phosphate. 6-Phospho-D-gluconate + NADP+ <=> D-Ribulose 5-phosphate + CO2 + NADPH + H+ (R01528, EC 1.1.1.44). Catalysed by 6-phosphogluconate dehydrogenase: HALLA_17300. Alternatively: 6-Phospho-D-gluconate + NAD+ <=> D-Ribulose 5-phosphate + CO2 + NADH + H+ (R10221, EC 1.1.1.343). Catalysed by 6-phosphogluconate dehydrogenase: HALLA_17300.

[Reaction sequence 61 (genes listed for only part of it)]
Step 1: Betaine <=> N,N-Dimethylglycine. Reaction R13016. No gene is listed for this step.
Step 2: N,N-Dimethylglycine <=> Sarcosine. Reaction R01564 or R01565 or R13028. No gene is listed for this step.
Step 3: Sarcosine <=> Glycine. Sarcosine + H2O + Oxygen <=> Glycine + Formaldehyde + Hydrogen peroxide (R00610, EC 1.5.3.1). Catalysed by sarcosine oxidase: HALLA_16490.
Step 4: Glycine <=> L-Serine. Reaction R00945 (glyA), as in step 1 of reaction sequence 45.
Step 5: L-Serine <=> Pyruvate. L-Serine <=> Pyruvate + Ammonia (R00220, EC 4.3.1.19). Catalysed by threonine dehydratase: HALLA_02210, HALLA_16690.

[Reaction sequence 62 (genes listed for only part of it)]
Step 1: L-Ornithine <=> L-Glutamate 5-semialdehyde. Reaction R00667. No gene is listed for this step.
Step 2: L-Glutamate 5-semialdehyde <=> (S)-1-Pyrroline-5-carboxylate. L-Glutamate 5-semialdehyde <=> (S)-1-Pyrroline-5-carboxylate + H2O (R03314). Non-enzymatic.
Step 3: (S)-1-Pyrroline-5-carboxylate <=> L-Proline. L-Proline + NAD+ <=> (S)-1-Pyrroline-5-carboxylate + NADH + H+ (R01248, EC 1.5.1.2). Catalysed by pyrroline-5-carboxylate reductase: HALLA_03685. Alternatively: Reaction R01251 (HALLA_03685), as in step 4 of reaction sequence 28.
Step 4: L-Proline <=> (S)-1-Pyrroline-5-carboxylate. L-Proline + Quinone <=> (S)-1-Pyrroline-5-carboxylate + Hydroquinone (R01253, EC 1.5.5.2). Catalysed by proline dehydrogenase: HALLA_16600.

[Reaction sequence 63 (genes listed for only part of it)]
Step 1: D-Fructose 6-phosphate <=> D-Glucosamine 6-phosphate. Reaction R00768 (HALLA_13650, HALLA_14035, HALLA_21290), as in step 1 of reaction sequence 25.
Step 2: D-Glucosamine 6-phosphate <=> D-Galactosamine 6-phosphate. Reaction R12220. No gene is listed for this step.
Step 3: D-Galactosamine 6-phosphate <=> alpha-D-Galactosamine 1-phosphate. Reaction R12221. No gene is listed for this step.
Step 4: alpha-D-Galactosamine 1-phosphate <=> N-Acetyl-alpha-D-galactosamine 1-phosphate. Acetyl-CoA + alpha-D-Galactosamine 1-phosphate <=> CoA + N-Acetyl-alpha-D-galactosamine 1-phosphate (R12242, EC 2.3.1.276). Catalysed by UDP-N-acetylglucosamine diphosphorylase / glucose-1-phosphate thymidylyltransferase / UDP-N-acetylgalactosamine diphosphorylase / glucosamine-1-phosphate N-acetyltransferase / galactosamine-1-phosphate N-acetyltransferase: HALLA_08700, HALLA_14150.
Step 5: N-Acetyl-alpha-D-galactosamine 1-phosphate <=> UDP-N-acetyl-D-galactosamine. UTP + N-Acetyl-alpha-D-galactosamine 1-phosphate <=> Diphosphate + UDP-N-acetyl-D-galactosamine (R10183, EC 2.7.7.83). Catalysed by UDP-N-acetylglucosamine diphosphorylase / glucose-1-phosphate thymidylyltransferase / UDP-N-acetylgalactosamine diphosphorylase / glucosamine-1-phosphate N-acetyltransferase / galactosamine-1-phosphate N-acetyltransferase: HALLA_08700, HALLA_14150.

[Reaction sequence 64 (genes listed for only part of it)]
Step 1: 3-Phospho-D-glycerate <=> 3-Phosphonooxypyruvate. 3-Phospho-D-glycerate + NAD+ <=> 3-Phosphonooxypyruvate + NADH + H+ (R01513, EC 1.1.1.95). Catalysed by D-3-phosphoglycerate dehydrogenase / 2-oxoglutarate reductase: HALLA_02085, HALLA_04875.
Step 2: 3-Phosphonooxypyruvate <=> O-Phospho-L-serine. Reaction R04173. No gene is listed for this step.
Step 3: O-Phospho-L-serine <=> L-Serine. O-Phospho-L-serine + H2O <=> L-Serine + Orthophosphate (R00582, EC 3.1.3.3). Catalysed by phosphoserine phosphatase: HALLA_18730.

[Reaction sequence 65 (genes listed for only part of it)]
Step 1: L-Methionine <=> S-Adenosyl-L-methionine. Orthophosphate + Diphosphate + S-Adenosyl-L-methionine <=> ATP + L-Methionine + H2O (R00177, EC 2.5.1.6). Catalysed by S-adenosylmethionine synthetase: HALLA_11140.
Step 2: S-Adenosyl-L-methionine <=> S-Adenosyl-L-homocysteine. Reaction R04858. No gene is listed for this step.
Step 3: S-Adenosyl-L-homocysteine <=> L-Homocysteine. S-Adenosyl-L-homocysteine + H2O <=> Adenosine + L-Homocysteine (R00192, EC 3.13.2.1). Catalysed by adenosylhomocysteinase: HALLA_18990.
Step 4: L-Serine + L-Homocysteine <=> L-Cystathionine. Reaction R01290. No gene is listed for this step.

This pathway is Metabolic pathways - Halostagnicola larsenii.
KEGG pathway hlr01100
